AGORA2 Clostridium bolteae 90A5: Lysine metabolism
Organism: Clostridium bolteae 90A5
17 reactions and 30 genes.

1. 3-aminobutyryl-CoA ammonia-lyase (3ABUTCOAL), EC 4.3.1.14
   L-3-Aminobutyryl-CoA + H+ -> crotonoyl-CoA(4-) + Ammonium  (cytosol)
   Genes: WP_002564999.1

2. Lysine biosynthesis AAA pathway 2/AcetylCoA to Lysine (ACCOALYS2)
   N2-Acetyl-L-aminoadipyl-delta-phosphate + NADPH -> N2-Acetyl-L-aminoadipate semialdehyde + NADP+ + phosphate  (cytosol)
   Genes: HMPREF1095_RS09310 or WP_002564361.1

3. N2-(D-1-carboxylethyl)-L-lysine:NADP+ oxidoreductase (L-lysine-forming) (CELYSOR)
   H2O + Lysopine + NADP+ <-> H+ + L-lysine + NADPH + Pyruvate  (cytosol)
   Genes: WP_002567943.1 or WP_002565624.1 or HMPREF1095_RS00245 or HMPREF1095_RS16395

4. L-Lysine:NAD+ 6-oxidoreductase (deaminating) (LYS6OR)
   H2O + L-lysine + NAD+ <-> L-allysine + H+ + NADH + Ammonium  (cytosol)
   Genes: WP_002567809.1

5. Lysine 2,3-aminomutase (EC 5.4.3.2) (LYSAM)
   L-lysine <-> (3S)-3,6-Diaminohexanoate  (cytosol)
   Genes: HMPREF1095_RS03505

6. Lysine racemase (LYSR)
   L-lysine <-> D-lysine  (cytosol)
   Genes: WP_002565814.1

7. dihydrodipicolinate synthase (DHDPS), EC 4.3.3.7
   L-Aspartate 4-semialdehyde + Pyruvate -> 2,3-Dihydrodipicolinate + 2 H2O + H+  (cytosol)

8. dihydrodipicolinate reductase (NADPH) (DHDPRy), EC 1.3.1.26
   2,3-Dihydrodipicolinate + H+ + NADPH -> NADP+ + 2,3,4,5-Tetrahydrodipicolinate  (cytosol)
   Genes: WP_002564741.1

9. L,L-diaminopimelate aminotransferase (26DAPLLAT), EC 2.6.1.83
   LL-2,6-Diaminoheptanedioate + 2-Oxoglutarate <-> L-glutamate + H2O + H+ + 2,3,4,5-Tetrahydrodipicolinate  (cytosol)
   Genes: HMPREF1095_RS15255

10. 2,3,4,5-Tetrahydrodipicolinate:NAD+ oxidoreductase (THDPOR)
   NAD+ + 2,3,4,5-Tetrahydrodipicolinate <-> 2,3-Dihydrodipicolinate + H+ + NADH  (cytosol)
   Genes: WP_002564741.1

11. 2,5-Diaminohexanoate:NADP+ oxidoreductase (deaminating) (DAHNTOR)
   2,5-Diaminohexanoate + H2O + NADP+ <-> 2-Amino-5-oxohexanoate + H+ + NADPH + Ammonium  (cytosol)
   Genes: WP_002564822.1

12. 2,5-Diaminohexanoate:NAD+ oxidoreductase (deaminating) (DAHOR)
   2,5-Diaminohexanoate + H2O + NAD+ <-> 2-Amino-5-oxohexanoate + H+ + NADH + Ammonium  (cytosol)
   Genes: WP_002564822.1

13. N-acetyl-L,L-diaminopimelate deacetylase (DAPDA), EC 3.5.1.47
   H2O + N6-Acetyl-LL-2,6-diaminoheptanedioate <-> LL-2,6-Diaminoheptanedioate + Acetate  (cytosol)
   Genes: HMPREF1095_RS28540 or HMPREF1095_RS11390 or HMPREF1095_RS22530 or HMPREF1095_RS01990 or HMPREF1095_RS02125 or HMPREF1095_RS01940 or HMPREF1095_RS20115 or HMPREF1095_RS16810

14. diaminopimelate epimerase (DAPE), EC 5.1.1.7
   LL-2,6-Diaminoheptanedioate <-> meso-2,6-Diaminoheptanedioate  (cytosol)
   Genes: HMPREF1095_RS15260 or HMPREF1095_RS15275 or WP_002565435.1 or WP_002565432.1

15. diaminopimelate decarboxylase (DAPDC), EC 4.1.1.20
   meso-2,6-Diaminoheptanedioate + H+ -> CO2 + L-lysine  (cytosol)
   Genes: WP_002568992.1 or HMPREF1095_RS20230 or WP_002567944.1 or HMPREF1095_RS16400

16. L-2-Amino-6-oxopimelate conversion to 2,3,4,5-Tetrahydrodipicolinate (spontaneous) (L2A6ODs)
   L-2-Amino-6-oxopimelate -> H2O + H+ + 2,3,4,5-Tetrahydrodipicolinate  (cytosol)

17. rxn01421 (r0396)
   2-oxoadipate(2-) + NAD+ + Ammonium <-> 2-aminomuconate(2-) + H2O + H+ + NADH  (cytosol)
   Genes: WP_002567473.1